Valine, leucine and isoleucine biosynthesis in an organism or community that the file does not name
Subsystem of Model Exported from COBRA Toolbox (emilpaulitz/PCM), a genome-scale metabolic model of an organism or community that the file does not name. It holds 22 reactions and 34 genes.

- L-Threonine -> Ammonia + 2-Oxobutanoate in the chloroplast. L-threonine ammonia-lyase (2-oxobutanoate-forming) (EC 4.3.1.19), encoded by LOC113310303.
- Pyruvate + 2 H+, proton + 2-Oxobutanoate -> CO2, carbon dioxide + (S)-2-Aceto-2-hydroxybutanoate in the chloroplast. pyruvate:2-oxobutanoate acetaldehydetransferase (decarboxylating) (EC 2.2.1.6), encoded by LOC113276638 or LOC113281531.
- (S)-2-Aceto-2-hydroxybutanoate <-> (R)-3-Hydroxy-3-methyl-2-oxopentanoate in the chloroplast. (S)-2-Aceto-2-hydroxybutanoate:NADP+ oxidoreductase (isomerizing) (EC 1.1.1.86), encoded by LOC113297034 or LOC113302249 or lcl_NC_039364.1_prot_XP_026401210.1_1627 or lcl_NC_039365.1_prot_XP_026406922.1_3007.
- NADP+ + (R)-2,3-Dihydroxy-3-methylpentanoate <-> NADPH + H+, proton + (R)-3-Hydroxy-3-methyl-2-oxopentanoate in the chloroplast. (R)-2,3-Dihydroxy-3-methylpentanoate:NADP+ oxidoreductase (isomerizing) (EC 1.1.1.86), encoded by LOC113297034 or LOC113302249 or lcl_NC_039364.1_prot_XP_026401210.1_1627 or lcl_NC_039365.1_prot_XP_026406922.1_3007.
- 2 Pyruvate + H+, proton -> CO2, carbon dioxide + 2-Acetolactate in the chloroplast. pyruvate:pyruvate acetaldehydetransferase (decarboxylating); (EC 2.2.1.6), encoded by LOC113276638 or LOC113281531.
- ThPP, Thiamine pyrophosphate + 2-Acetolactate <-> Pyruvate + 2-(alpha-Hydroxyethyl)thiamine diphosphate in the chloroplast. (S)-2-Acetolactate pyruvate-lyase (carboxylating) (EC 2.2.1.6), encoded by LOC113276638 or LOC113281531.
- Pyruvate + ThPP, Thiamine pyrophosphate + H+, proton -> CO2, carbon dioxide + 2-(alpha-Hydroxyethyl)thiamine diphosphate in the chloroplast. AL synthase (EC 2.2.1.6, 1.2.4.1), encoded by LOC113276347 or LOC113276638 or LOC113281531 or LOC113283144 or LOC113284368 or LOC113287340 or LOC113289096 or LOC113292177 or LOC113295441 or LOC113296906.
- NADH + CO2, carbon dioxide + 2 H+, proton + 2-Oxobutanoate <-> NAD+ + D-erythro-3-Methylmalate in the chloroplast. (2R,3S)-3-methylmalate:NAD+ oxidoreductase (EC 1.1.1.85), encoded by LOC113275641 or LOC113278329 or LOC113290268 or lcl_NC_039358.1_prot_XP_026382984.1_265 or lcl_NC_039361.1_prot_XP_026380963.1_2168 or lcl_NC_039362.1_prot_XP_026382421.1_2067 or lcl_NC_039363.1_prot_XP_026395655.1_6331.
- H2O, water + Pyruvate + [FA0705] CoA 2:0 [Acetyl coenzyme A] + H+, proton -> CoA + (R)-2-Methylmalate in the chloroplast. rxn05109 (EC 2.3.3.21), encoded by unknown gene. Evidence and GPR from Uniprot or BRENDA
- (R)-2-Methylmalate -> H2O, water + 2-Methylmaleate in the chloroplast. (R)-2-methylmalate hydro-lyase (2-methylmaleate-forming) (EC 4.2.1.35), encoded by lcl_NC_039367.1_prot_XP_026422615.1_3049. Evidence and GPR from Uniprot or BRENDA
- H2O, water + [FA0705] CoA 2:0 [Acetyl coenzyme A] + 3-Methyl-2-oxobutanoate -> CoA + H+, proton + alpha-Isopropylmalate in the chloroplast. acetyl-CoA:3-methyl-2-oxobutanoate C-acetyltransferase (thioester-hydrolysing, carboxymethyl-forming); (EC 2.3.3.13), encoded by LOC113284052 or LOC113316014 or lcl_NC_039358.1_prot_XP_026420036.1_6758 or lcl_NC_039362.1_prot_XP_026389234.1_5766.
- alpha-Ketoglutarate, 2-Oxoglutarate + H+, proton + L-Isoleucine <-> Glutamate + (S)-3-Methyl-2-oxopentanoic acid in the chloroplast. L-Isoleucine:2-oxoglutarate aminotransferase (EC 2.6.1.42), encoded by LOC113283407 or LOC113356601.
- alpha-Ketoglutarate, 2-Oxoglutarate + L-Leucine <-> Glutamate + 4-Methyl-2-oxopentanoate in the chloroplast. L-Leucine:2-oxoglutarate aminotransferase (EC 2.6.1.42), encoded by LOC113283407 or LOC113356601.
- alpha-Ketoglutarate, 2-Oxoglutarate + L-Valine <-> Glutamate + 3-Methyl-2-oxobutanoate in the chloroplast. L-Valine:2-oxoglutarate aminotransferase (EC 2.6.1.42), encoded by LOC113283407 or LOC113356601.
- (R)-2,3-dihydroxy-3-methylbutanoate <-> H2O, water + 3-Methyl-2-oxobutanoate in the chloroplast. (R)-2,3-Dihydroxy-3-methylbutanoate hydro-lyase (EC 4.2.1.9), encoded by LOC113283060 or LOC113296815 or lcl_NC_039362.1_prot_XP_026387996.1_3904 or lcl_NC_039364.1_prot_XP_026400949.1_1293.
- 2 H+, proton + alpha-Isopropylmalate <-> H2O, water + 2-Isopropylmaleate in the chloroplast. 2-Isopropylmalate hydro-lyase (EC 4.2.1.33), encoded by At2g43090 and lcl_NC_039367.1_prot_XP_026422615.1_3049.
- 2 H+, proton + (2R,3S)-3-Isopropylmalate <-> H2O, water + 2-Isopropylmaleate in the chloroplast. 3-Isopropylmalate hydro-lyase (EC 4.2.1.33), encoded by At2g43090 and lcl_NC_039367.1_prot_XP_026422615.1_3049.
- H2O, water + 2-Methylmaleate -> D-erythro-3-Methylmalate in the chloroplast. 2-methylmaleate hydratase; (EC 4.2.1.35), encoded by lcl_NC_039367.1_prot_XP_026422615.1_3049. Evidence and GPR from Uniprot or BRENDA
- NAD+ + H+, proton + (2R,3S)-3-Isopropylmalate -> NADH + (2S)-2-Isopropyl-3-oxosuccinate in the chloroplast. (2R,3S)-3-isopropylmalate:NAD+ oxidoreductase (EC 1.1.1.85), encoded by LOC113275641 or LOC113278329 or LOC113290268 or lcl_NC_039362.1_prot_XP_026382421.1_2067.
- (2S)-2-Isopropyl-3-oxosuccinate -> CO2, carbon dioxide + H+, proton + 4-Methyl-2-oxopentanoate in the chloroplast. 2-Oxo-4-methyl-3-carboxypentanoate decarboxylation (EC 1.1.1.85), encoded by LOC113275641 or LOC113278329 or LOC113290268 or lcl_NC_039362.1_prot_XP_026382421.1_2067.
- NADP+ + (R)-2,3-dihydroxy-3-methylbutanoate <-> NADPH + H+, proton + 3-Hydroxy-3-methyl-2-oxobutanoic acid in the chloroplast. (R)-2,3-Dihydroxy-3-methylbutanoate:NADP+ oxidoreductase (isomerizing) (EC 1.1.1.86), encoded by LOC113297034 or LOC113302249 or lcl_NC_039364.1_prot_XP_026401210.1_1627 or lcl_NC_039365.1_prot_XP_026406922.1_3007.
- (R)-2,3-Dihydroxy-3-methylpentanoate -> H2O, water + (S)-3-Methyl-2-oxopentanoic acid in the chloroplast. (R)-2,3-Dihydroxy-3-methylpentanoate hydro-lyase (EC 4.2.1.9), encoded by LOC113283060 or LOC113296815 or lcl_NC_039362.1_prot_XP_026387996.1_3904 or lcl_NC_039364.1_prot_XP_026400949.1_1293.